Vitamin B12 metabolism in Bacillus cereus BAG1O 1
Subsystem of AGORA2 Bacillus cereus BAG1O 1, a genome-scale metabolic model of Bacillus cereus BAG1O 1, version 2.01. It holds 12 reactions and 10 genes.

reaction | equation | compartment | EC | gene rule | PMID
CBIAT: Cobinamide adenyltransferase | ATP + Cobinamide + H+ ⇌ Adenosyl cobinamide + triphosphate(5-) | cytosol | 2.5.1.17 | - | -
ADOCBIK: Adenosyl cobinamide kinase | Adenosyl cobinamide + ATP → Adenosyl cobinamide phosphate + ADP + H+ | cytosol | 2.7.1.156 | - | -
ACBIPGT: Adenosyl cobinamide phosphate guanyltransferase | Adenosyl cobinamide phosphate + GTP + H+ → Adenosine-GDP-cobinamide + Diphosphate | cytosol | 2.7.1.156 | - | -
ADOCBLS: Adenosylcobalamin 5-phosphate synthase | Adenosine-GDP-cobinamide + N1-(alpha-D-ribosyl)-5,6-dimethylbenzimidazole → Adenosylcobalamin + GMP + H+ | cytosol | 3.1.3.73 | - | -
CPC5MT: precorrin-5 C1-methyltransferase | S-Adenosyl-L-methionine + cobalt-precorrin 5 + H2O → Acetaldehyde + S-Adenosyl-L-homocysteine + cobalt-precorrin 6 + H+ | cytosol | 2.1.1.- | WP_016079200.1 or IC7_RS18130 | -
P1CM: S adenosyl L methionine precorrin 1 C methyltransferase | S-Adenosyl-L-methionine + Precorrin 1 ⇌ S-Adenosyl-L-homocysteine + dihydrosirohydrochlorin | cytosol | - | IC7_RS19310 or IC7_RS22455 | -
UPP3MT3: S adenosyl L methionine uroporphyrinogen III C methyltransferase | S-Adenosyl-L-methionine + Uroporphyrinogen III ⇌ S-Adenosyl-L-homocysteine + H+ + Precorrin 1 | cytosol | - | IC7_RS22455 or IC7_RS19310 | -
SHCHD2: sirohydrochlorin dehydrogenase (NAD) | dihydrosirohydrochlorin + NAD+ → H+ + NADH + sirohydrochlorin | cytosol | 1.3.1.76, 2.1.1.107 | 1053167.3.1361_2.peg or 1053167.3.1363_1.peg or 1053167.3.2010_1.peg or 1053167.3.2012_2.peg | -
SHCHF: sirohydrochlorin ferrochelatase | Fe2+ + sirohydrochlorin → 3 H+ + Siroheme | cytosol | 2.1.1.107, 1.3.1.76, 4.99.1.4 | - | -
CPPPGO2: Oxygen Independent coproporphyrinogen-III oxidase | 2 S-Adenosyl-L-methionine + Coproporphyrinogen III → 2 CO2 + 2 5-Deoxyadenosine + 2 L-methionine + Protoporphyrinogen IX | cytosol | 1.3.99.22 | IC7_RS16555 | -
CYRDAAT: cob(I)yrinic acid a,c-diamide adenosyltransferase | ATP + Cob(I)yrinate a,c diamide + H+ → Adenosyl cobyrinate diamide + triphosphate(5-) | cytosol | 2.5.1.17 | 1053167.3.1413_30.peg | -
RZ5PP: alpha-ribazole 5-phosphate phosphatase | N1-(5-Phospho-alpha-D-ribosyl)-5,6-dimethylbenzimidazole + H2O → phosphate + N1-(alpha-D-ribosyl)-5,6-dimethylbenzimidazole | cytosol | 3.1.3.- | - | -